Cofactor and Prosthetic Group Biosynthesis in an organism or community that the file does not name
Subsystem of SRR9275370.asm1 (Gibbons-Lab/2021_microbiome_course_data), a genome-scale metabolic model of an organism or community that the file does not name. It holds 102 reactions and 70 genes.
The model file names no subsystems; reactions are grouped by the subsystem or pathway that their identifiers have in BiGG, VMH, KEGG or MetaCyc, so a group may be only a fragment of its pathway.

1. 4-amino-4-deoxychorismate synthase, EC 2.6.1.85
   Chorismate + L-Glutamine → 4-amino-4-deoxychorismate + L-Glutamate  (cytosol)
   Genes: k141_27_9 or k141_64_23 or (k141_27_9 and k141_64_23)
   Rhea 11672, 11673; KEGG R01716; MetaNetX MNXR95440

2. 4-aminobenzoate synthase, EC 4.1.3.38
   4-amino-4-deoxychorismate → 4-Aminobenzoate + H+ + Pyruvate  (cytosol)
   Genes: k141_64_23
   Rhea 16201, 16202; KEGG R05553; MetaNetX MNXR95436

3. Dihydropteroate synthase, EC 2.5.1.15
   4-Aminobenzoate + 6-hydroxymethyl-dihydropterin pyrophosphate → Dihydropteroate + Diphosphate  (cytosol)
   Genes: k141_31_33
   Rhea 19949, 19950; KEGG R03067; MetaNetX MNXR140085

4. Dihydrofolate synthase, EC 6.3.2.12, 6.3.2.17
   ATP + Dihydropteroate + L-Glutamate → ADP + 7,8-Dihydrofolate + H+ + Phosphate  (cytosol)
   Genes: k141_4_58
   Rhea 23584, 23585; KEGG R02237; MetaNetX MNXR140043

5. Dihydrofolate reductase, EC 1.5.1.3
   7,8-Dihydrofolate + H+ + NADPH ⇌ NADP+ + 5,6,7,8-Tetrahydrofolate  (cytosol)
   Genes: k141_31_13 or k141_31_14 or k141_31_33
   Rhea 15009, 15010; KEGG R00939; MetaNetX MNXR97401

6. 1-deoxy-D-xylulose 5-phosphate synthase, EC 2.2.1.7
   Glyceraldehyde 3-phosphate + H+ + Pyruvate → CO2 + 1-deoxy-D-xylulose 5-phosphate  (cytosol)
   Genes: k141_11_49
   Rhea 12605, 12606; KEGG R05636; MetaNetX MNXR97831

7. 1-deoxy-D-xylulose reductoisomerase, EC 1.1.1.267
   1-deoxy-D-xylulose 5-phosphate + H+ + NADPH → 2-C-methyl-D-erythritol 4-phosphate + NADP+  (cytosol)
   Genes: k141_16_34
   Rhea 13717, 13718; KEGG R05688; MetaNetX MNXR97830

8. 2-C-methyl-D-erythritol 4-phosphate cytidylyltransferase, EC 2.7.7.60
   2-C-methyl-D-erythritol 4-phosphate + CTP + H+ → 4-(cytidine 5'-diphospho)-2-C-methyl-D-erythritol + Diphosphate  (cytosol)
   Genes: k141_22_48
   Rhea 13429, 13430; KEGG R05633; MetaNetX MNXR96807

9. 4-(cytidine 5'-diphospho)-2-C-methyl-D-erythritol kinase, EC 2.7.1.148
   4-(cytidine 5'-diphospho)-2-C-methyl-D-erythritol + ATP → 2-phospho-4-(cytidine 5'-diphospho)-2-C-methyl-D-erythritol + ADP + H+  (cytosol)
   Genes: k141_12_27
   Rhea 18437, 18438; KEGG R05634; MetaNetX MNXR96558

10. 2-C-methyl-D-erythritol 2,4-cyclodiphosphate synthase, EC 4.6.1.12
   2-phospho-4-(cytidine 5'-diphospho)-2-C-methyl-D-erythritol → 2-C-methyl-D-erythritol 2,4-cyclodiphosphate + CMP  (cytosol)
   Genes: k141_34_18
   Rhea 23864, 23865; KEGG R05637; MetaNetX MNXR101424

11. 2C-methyl-D-erythritol 2,4 cyclodiphosphate dehydratase
   2-C-methyl-D-erythritol 2,4-cyclodiphosphate + NADH → 1-hydroxy-2-methyl-2-(E)-butenyl 4-diphosphate + H2O + NAD+  (cytosol)
   Genes: k141_16_33
   MetaNetX MNXR101448

12. 1-hydroxy-2-methyl-2-(E)-butenyl 4-diphosphate reductase (dmpp), EC 1.17.1.2
   1-hydroxy-2-methyl-2-(E)-butenyl 4-diphosphate + H+ + NADH → Dimethylallyl diphosphate + H2O + NAD+  (cytosol)
   Genes: k141_34_13 or k141_4_50
   MetaNetX MNXR97524

13. Dimethylallyltranstransferase, EC 2.5.1.1
   Dimethylallyl diphosphate + Isopentenyl diphosphate → Geranyl diphosphate + Diphosphate  (cytosol)
   Genes: k141_68_2
   Rhea 22408, 22409; KEGG R01658; MetaNetX MNXR97512

14. Geranyltranstransferase, EC 2.5.1.10
   Geranyl diphosphate + Isopentenyl diphosphate → Farnesyl diphosphate + Diphosphate  (cytosol)
   Genes: k141_16_30 or k141_68_2
   Rhea 19361, 19362; KEGG R02003; MetaNetX MNXR99634

15. Octaprenyl pyrophosphate synthase, EC 2.5.1.90
   Farnesyl diphosphate + 5 Isopentenyl diphosphate → All-trans-Octaprenyl diphosphate + 5 Diphosphate  (cytosol)
   Genes: k141_68_2
   Rhea 27798, 27799; KEGG R09248; MetaNetX MNXR102153

16. 1,4-dihydroxy-2-naphthoate octaprenyltransferase
   1,4-Dihydroxy-2-naphthoate + All-trans-Octaprenyl diphosphate → 2-Demethylmenaquinone 8 + CO2 + H+ + Diphosphate  (cytosol)
   Genes: k141_31_2
   MetaNetX MNXR97406

17. 1,4-dihydroxy-2-naphthoate octaprenyltransferase, EC 2.5.1.74
   1,4-Dihydroxy-2-naphthoate + H+ + All-trans-Octaprenyl diphosphate → 2-Demethylmenaquinol 8 + CO2 + Diphosphate  (cytosol)
   Genes: k141_31_2
   Rhea 30099, 30100; MetaNetX MNXR97408

18. Hydroxybenzoate octaprenyltransferase, EC 2.5.1.39
   4-Hydroxybenzoate + All-trans-Octaprenyl diphosphate → 3-Octaprenyl-4-hydroxybenzoate + Diphosphate  (cytosol)
   Rhea 27782, 27783; KEGG R05615; MetaNetX MNXR100566

19. Octaprenyl-hydroxybenzoate decarboxylase, EC 4.1.1.98
   3-Octaprenyl-4-hydroxybenzoate + H+ → 2-Octaprenylphenol + CO2  (cytosol)
   Rhea 27778, 27779; KEGG R04986; MetaNetX MNXR102201

20. 2-Octaprenylphenol hydroxylase
   2-Octaprenylphenol + 0.5 O2 → 2-Octaprenyl-6-hydroxyphenol  (cytosol)
   Genes: k141_42_90
   MetaNetX MNXR102203

21. Undecaprenyl diphosphate synthase, EC 2.5.1.31
   Farnesyl diphosphate + 8 Isopentenyl diphosphate + H+ → 8 Diphosphate + Undecaprenyl diphosphate  (cytosol)
   Genes: k141_16_30
   MetaNetX MNXR105043

22. 1-hydroxy-2-methyl-2-(E)-butenyl 4-diphosphate reductase (ipdp), EC 1.17.1.2
   1-hydroxy-2-methyl-2-(E)-butenyl 4-diphosphate + H+ + NADH → H2O + Isopentenyl diphosphate + NAD+  (cytosol)
   Genes: k141_34_13 or k141_4_50
   MetaNetX MNXR100874

23. Thiazole phosphate synthesis
   ATP + L-Cysteine + 1-deoxy-D-xylulose 5-phosphate + L-Tyrosine → 4-Hydroxy-benzyl alcohol + 4-Methyl-5-(2-phosphoethyl)-thiazole + L-Alanine + AMP + CO2 + H2O + H+ + Diphosphate  (cytosol)
   Genes: k141_46_76 or k141_46_77 or k141_4_33 or (k141_46_76 and k141_46_77) or (k141_46_76 and k141_4_33) or (k141_46_77 and k141_4_33) or (k141_46_76 and k141_46_77 and k141_4_33)
   MetaNetX MNXR104858

24. Thiamine-phosphate diphosphorylase, EC 2.5.1.3
   2-Methyl-4-amino-5-hydroxymethylpyrimidine diphosphate + 4-Methyl-5-(2-phosphoethyl)-thiazole + H+ → Diphosphate + Thiamin monophosphate  (cytosol)
   Genes: k141_16_16 or k141_16_18
   Rhea 22328, 22329; KEGG R03223; MetaNetX MNXR104908

25. Thiamine-phosphate kinase, EC 2.7.4.16
   ATP + Thiamin monophosphate → ADP + Thiamine diphosphate  (cytosol)
   Rhea 15913, 15914; KEGG R00617; MetaNetX MNXR104907

26. Thiamin pyrophosphatase, EC 3.6.1.-, 3.6.1.15
   H2O + Thiamine diphosphate → H+ + Phosphate + Thiamin monophosphate  (cytosol)
   Genes: k141_23_3
   Rhea 27998, 27999; KEGG R00615; MetaNetX MNXR104756

27. Alanine transaminase
   L-Alanine + Pyridoxal 5'-phosphate → Pyridoxamine 5'-phosphate + Pyruvate  (cytosol)
   Genes: k141_34_52
   Rhea 30023, 30024; MetaNetX MNXR95699

28. Hypothetical enyme, EC 3.1.3.74
   H2O + Pyridoxamine 5'-phosphate → Phosphate + Pyridoxamine  (cytosol)
   Rhea 25135, 25136; KEGG R02494; MetaNetX MNXR100763

29. Pyridoxamine kinase, EC 2.7.1.35
   ATP + Pyridoxamine → ADP + H+ + Pyridoxamine 5'-phosphate  (cytosol)
   Genes: k141_55_51
   Rhea 25104, 25105; KEGG R02493; MetaNetX MNXR103357

30. Glutamyl-tRNA synthetase, EC 6.1.1.17, 6.1.1.24
   ATP + L-Glutamate + TRNA (Glu) → AMP + L-Glutamyl-tRNA(Glu) + Diphosphate  (cytosol)
   Genes: k141_37_4
   KEGG R05578; MetaNetX MNXR100295

31. Glutamyl-tRNA reductase, EC 1.2.1.70
   L-Glutamyl-tRNA(Glu) + H+ + NADPH → L-Glutamate 1-semialdehyde + NADP+ + TRNA (Glu)  (cytosol)
   KEGG R04109; MetaNetX MNXR100294

32. Glutamate-1-semialdehyde aminotransferase, EC 5.4.3.8
   L-Glutamate 1-semialdehyde ⇌ 5-Amino-4-oxopentanoate  (cytosol)
   Genes: k141_24_10
   Rhea 14265, 14266; KEGG R02272; MetaNetX MNXR99850

33. Porphobilinogen synthase, EC 4.2.1.24
   2 5-Amino-4-oxopentanoate → 2 H2O + H+ + Porphobilinogen  (cytosol)
   Rhea 24064, 24065; KEGG R00036; MetaNetX MNXR103095

34. Pyridoxal 5-phosphate synthase, EC 4.3.3.6
   Glyceraldehyde 3-phosphate + L-Glutamine + D-Ribulose 5-phosphate ⇌ L-Glutamate + 3 H2O + H+ + Phosphate + Pyridoxal 5'-phosphate  (cytosol)
   Genes: k141_29_14 or (k141_29_14 and k141_29_15)
   KEGG R07456; MetaNetX MNXR103369

35. D-alanine transaminase
   D-Alanine + Pyridoxal 5'-phosphate → Pyridoxamine 5'-phosphate + Pyruvate  (cytosol)
   Genes: k141_34_52
   Rhea 28562, 28563; KEGG R01147; MetaNetX MNXR95697

36. Pyridoxal 5-phosphate phosphatase, EC 3.1.3.74
   H2O + Pyridoxal 5'-phosphate → Phosphate + Pyridoxal  (cytosol)
   Rhea 20533, 20534; KEGG R00173; MetaNetX MNXR103368

37. 4-amino-2-methyl-5-phosphomethylpyrimidine synthetase
   5-amino-1-(5-phospho-D-ribosyl)imidazole + H2O + NAD+ → 4-Amino-2-methyl-5-phosphomethylpyrimidine + 2 Formate + 3 H+ + NADH  (cytosol)
   Genes: k141_16_16
   MetaNetX MNXR142626

38. Phosphomethylpyrimidine kinase, EC 2.7.4.7
   4-Amino-2-methyl-5-phosphomethylpyrimidine + ATP → 2-Methyl-4-amino-5-hydroxymethylpyrimidine diphosphate + ADP  (cytosol)
   Genes: k141_16_18 or k141_55_51
   MetaNetX MNXR143305

39. 5-amino-6-(5-phosphoribosylamino)uracil reductase, EC 1.1.1.193
   5-Amino-6-(5'-phosphoribosylamino)uracil + H+ + NADPH → 5-Amino-6-(5'-phosphoribitylamino)uracil + NADP+  (cytosol)
   Genes: k141_10_18
   Rhea 17845, 17846; KEGG R03458; MetaNetX MNXR95898

40. Pyrimidine phosphatase, EC 3.1.3.-, 3.1.3.104
   5-Amino-6-(5'-phosphoribitylamino)uracil + H2O → 4-(1-D-Ribitylamino)-5-aminouracil + Phosphate  (cytosol)
   Rhea 25197, 25198; KEGG R07280; MetaNetX MNXR96145

41. Riboflavin synthase, EC 2.5.1.78, 2.5.1.9
   4-(1-D-Ribitylamino)-5-aminouracil + 3,4-dihydroxy-2-butanone 4-phosphate → 6,7-Dimethyl-8-(1-D-ribityl)lumazine + 2 H2O + Phosphate  (cytosol)
   KEGG R04457; MetaNetX MNXR97501

42. Riboflavin synthase, EC 2.5.1.9
   2 6,7-Dimethyl-8-(1-D-ribityl)lumazine → 4-(1-D-Ribitylamino)-5-aminouracil + Riboflavin C17H20N4O6  (cytosol)
   Rhea 20772, 20773; KEGG R00066; MetaNetX MNXR103430

43. Riboflavin kinase, EC 2.7.1.26
   ATP + Riboflavin C17H20N4O6 → ADP + FMN C17H19N4O9P + H+  (cytosol)
   Genes: k141_47_46
   Rhea 14357, 14358; KEGG R00549; MetaNetX MNXR103429

44. FMN adenylyltransferase, EC 2.7.7.2
   ATP + FMN C17H19N4O9P + H+ → FAD + Diphosphate  (cytosol)
   Genes: k141_47_46
   Rhea 17237, 17238; KEGG R00161; MetaNetX MNXR95501

45. FMN reductase, EC 1.5.1.-, 1.5.1.38, 1.5.1.39
   FMN C17H19N4O9P + H+ + NADPH → Reduced FMN + NADP+  (cytosol)
   Rhea 21624, 21625; KEGG R05706; MetaNetX MNXR99597

46. L-aspartate oxidase
   L-Aspartate + Ubiquinone-8 → H+ + Iminoaspartate + Ubiquinol-8  (cytosol)
   Genes: k141_4_35
   Rhea 28683, 28684; MetaNetX MNXR96091

47. Quinolinate synthase, EC 2.5.1.72
   Dihydroxyacetone phosphate + Iminoaspartate → 2 H2O + Phosphate + Quinolinate  (cytosol)
   Genes: k141_4_36
   Rhea 25888, 25889; KEGG R04292; MetaNetX MNXR103400

48. Nicotinate-nucleotide diphosphorylase (carboxylating), EC 2.4.2.19
   2 H+ + 5-Phospho-alpha-D-ribose 1-diphosphate + Quinolinate → CO2 + Nicotinate D-ribonucleotide + Diphosphate  (cytosol)
   Genes: k141_4_34
   Rhea 12733, 12734; KEGG R03348; MetaNetX MNXR101980

49. L-aspartate oxidase
   L-Aspartate + Menaquinone 8 → H+ + Iminoaspartate + Menaquinol 8  (cytosol)
   Genes: k141_4_35
   Rhea 29191, 29192; MetaNetX MNXR96092

50. L-aspartate oxidase, EC 1.5.99
   L-Aspartate + Fumarate → H+ + Iminoaspartate + Succinate  (cytosol)
   Genes: k141_4_35
   Rhea 30043, 30044; MetaNetX MNXR96093

51. L-aspartate oxidase, EC 1.4.3.16
   L-Aspartate + O2 → Hydrogen peroxide + H+ + Iminoaspartate  (cytosol)
   Genes: k141_4_35
   Rhea 25876, 25877; KEGG R00481; MetaNetX MNXR96094

52. 3,4-Dihydroxy-2-butanone-4-phosphate synthase, EC 4.1.99.12
   D-Ribulose 5-phosphate → 3,4-dihydroxy-2-butanone 4-phosphate + Formate  (cytosol)
   KEGG R07281; MetaNetX MNXR97178

53. 1-Deoxy-D-xylulose kinase, EC 2.7.1
   ATP + 1-deoxy-D-xylulose → ADP + 1-deoxy-D-xylulose 5-phosphate + H+  (cytosol)
   Genes: k141_28_28
   Rhea 27990, 27991; MetaNetX MNXR97832

54. Erythrose 4-phosphate dehydrogenase, EC 1.2.1.72
   D-Erythrose 4-phosphate + H2O + NAD+ ⇌ 4-Phospho-D-erythronate + 2 H+ + NADH  (cytosol)
   Genes: k141_4_48
   Rhea 12056, 12057; KEGG R01825; MetaNetX MNXR97842

55. Erythronate 4-phosphate (4per) dehydrogenase, EC 1.1.1.290
   4-Phospho-D-erythronate + NAD+ ⇌ H+ + NADH + 2-Oxo-3-hydroxy-4-phosphobutanoate  (cytosol)
   Genes: k141_0_17
   Rhea 18829, 18830; KEGG R04210; MetaNetX MNXR102495

56. Ferrochelatase, EC 4.99.1.1
   Fe2+ + Protoporphyrin → 2 H+ + Protoheme  (cytosol)
   Rhea 22584, 22585; KEGG R00310; MetaNetX MNXR99471

57. R01195
   Reduced ferredoxin + H+ + NADP+ → Oxidized ferredoxin + NADPH  (cytosol)
   Genes: k141_30_4

58. GDP diphosphokinase, EC 2.7.6.5
   ATP + GDP → AMP + H+ + Guanosine 3',5'-bis(diphosphate)  (cytosol)
   Genes: k141_4_5 or k141_68_15
   Rhea 28098, 28099; MetaNetX MNXR100088

59. Guanosine-3',5'-bis(diphosphate) 3'-diphosphatase, EC 3.1.7.2
   H2O + Guanosine 3',5'-bis(diphosphate) → GDP + Diphosphate  (cytosol)
   Genes: k141_4_5 or k141_68_15
   Rhea 14253, 14254; KEGG R00336; MetaNetX MNXR103109

60. Glutathione oxidoreductase, EC 1.8.1.7
   Oxidized glutathione + H+ + NADPH ⇌ 2 Reduced glutathione + NADP+  (cytosol)
   Genes: k141_47_53
   Rhea 11740, 11741; KEGG R00115; MetaNetX MNXR100098

61. Glutathione hydralase (periplasmic), EC 3.4.19.13
   Reduced glutathione + H2O → Cys Gly + L-Glutamate  (periplasm)
   Rhea 28807, 28808; KEGG R00494; MetaNetX MNXR100136

62. GTP cyclohydrolase I, EC 3.5.4.16
   GTP + H2O → 2-Amino-4-hydroxy-6-(erythro-1,2,3-trihydroxypropyl)dihydropteridine triphosphate + Formate + H+  (cytosol)
   Genes: k141_31_32
   Rhea 17473, 17474; KEGG R00424; MetaNetX MNXR100453

63. Dihydroneopterin triphosphate pyrophosphatase, EC 3.6.1.67
   2-Amino-4-hydroxy-6-(erythro-1,2,3-trihydroxypropyl)dihydropteridine triphosphate + H2O → Dihydroneopterin monophosphate + H+ + Diphosphate  (cytosol)
   Genes: k141_12_4 or k141_29_5 or k141_42_72 or k141_64_46
   Rhea 25302, 25303; KEGG R04638; MetaNetX MNXR97680

64. Dihydroneopterin monophosphate dephosphorylase, EC 3.6.1.-
   Dihydroneopterin monophosphate + H2O → Dihydroneopterin + Phosphate  (cytosol)
   Genes: k141_12_4 or k141_29_5 or k141_42_72
   Rhea 25306, 25307; KEGG R04621; MetaNetX MNXR126238

65. Dihydroneopterin aldolase reversible, EC 4.1.2.25
   Dihydroneopterin ⇌ 6-hydroxymethyl dihydropterin + Glycolaldehyde  (cytosol)
   Genes: k141_31_34
   Rhea 10540, 10541; KEGG R03504; MetaNetX MNXR125603

66. 6-hydroxymethyl-dihydropterin pyrophosphokinase, EC 2.7.6.3
   6-hydroxymethyl dihydropterin + ATP → 6-hydroxymethyl-dihydropterin pyrophosphate + AMP + H+  (cytosol)
   Genes: k141_31_34
   Rhea 11412, 11413; KEGG R03503; MetaNetX MNXR100694

67. GTP diphosphokinase, EC 2.7.6.5
   ATP + GTP → AMP + Guanosine 3'-diphosphate 5'-triphosphate + H+  (cytosol)
   Genes: k141_4_5 or k141_68_15
   Rhea 22088, 22089; KEGG R00429; MetaNetX MNXR100457

68. Guanosine 3'-diphosphate 5'-triphosphate 3'-diphosphatase, EC 3.1.7.2
   Guanosine 3'-diphosphate 5'-triphosphate + H2O → GTP + Diphosphate  (cytosol)
   Genes: k141_68_15
   Rhea 33055, 33056; MetaNetX MNXR100094

69. Guanosine-5'-triphosphate,3'-diphosphate diphosphatase, EC 3.6.1.11, 3.6.1.40
   Guanosine 3'-diphosphate 5'-triphosphate + H2O → H+ + Phosphate + Guanosine 3',5'-bis(diphosphate)  (cytosol)
   Genes: k141_34_39 or k141_52_5
   Rhea 13073, 13074; KEGG R03409; MetaNetX MNXR100099

70. Hydroxyethylthiazole kinase, EC 2.7.1.50
   4-Methyl-5-(2-hydroxyethyl)-thiazole + ATP → 4-Methyl-5-(2-phosphoethyl)-thiazole + ADP + H+  (cytosol)
   Genes: k141_16_15
   Rhea 24212, 24213; KEGG R04448; MetaNetX MNXR100611

71. Hydroxymethylpyrimidine kinase (ATP), EC 2.7.1.49
   4-Amino-5-hydroxymethyl-2-methylpyrimidine + ATP → 4-Amino-2-methyl-5-phosphomethylpyrimidine + ADP + H+  (cytosol)
   Genes: k141_16_18
   MetaNetX MNXR143164

72. Isochorismate synthase, EC 5.4.4.2
   Chorismate ⇌ Isochorismate  (cytosol)
   Rhea 18985, 18986; KEGG R01717; MetaNetX MNXR100784

73. Lipoyl-adenylate protein ligase
   Lipoyl-AMP → AMP + Lipoate (protein bound)  (cytosol)
   Genes: k141_70_38
   MetaNetX MNXR101080

74. L threonine kinase, EC 2.7.1.177
   ATP + L-Threonine → ADP + H+ + L-Threonine O-3-phosphate  (cytosol)
   Genes: k141_23_30 or k141_64_24
   Rhea 33707, 33708; KEGG R06531; MetaNetX MNXR101251

75. NAD diphosphatase, EC 3.6.1.22, 3.6.1.9
   H2O + NAD+ → AMP + 2 H+ + NMN  (cytosol)
   Genes: k141_16_80 or k141_70_43
   Rhea 11800, 11801; KEGG R00103; MetaNetX MNXR101861

76. Nicotinamide-nucleotide adenylyltransferase, EC 2.7.7.1, 2.7.7.18
   ATP + H+ + NMN → NAD+ + Diphosphate  (cytosol)
   Genes: k141_34_49
   Rhea 21360, 21361; KEGG R00137; MetaNetX MNXR95841

77. NAD kinase, EC 2.7.1.23
   ATP + NAD+ → ADP + H+ + NADP+  (cytosol)
   Genes: k141_46_64
   Rhea 18629, 18630; KEGG R00104; MetaNetX MNXR101882

78. NAD nucleosidase, EC 3.2.2.5, 3.2.2.6, 3.5.1.-
   H2O + NAD+ → ADPribose + H+ + Nicotinamide  (cytosol)
   Rhea 16301, 16302; KEGG R00102; MetaNetX MNXR101888

79. NAD synthase (nh3), EC 6.3.1.5, 6.3.5.1
   ATP + Deamino-NAD+ + Ammonium → AMP + H+ + NAD+ + Diphosphate  (cytosol)
   Genes: k141_55_31
   Rhea 21188, 21189; KEGG R00189; MetaNetX MNXR101897

80. Nicotinic acid mononucleotide pyrophosphorylase, EC 6.3.4.21
   ATP + H2O + Nicotinate + 5-Phospho-alpha-D-ribose 1-diphosphate → ADP + Nicotinate D-ribonucleotide + Phosphate + Diphosphate  (cytosol)
   Genes: k141_22_1
   Rhea 36163, 36164; KEGG R01724; MetaNetX MNXR101909

81. PDBL_3
   Dihydroxyacetone phosphate + L-Glutamine + D-Ribulose 5-phosphate → L-Glutamate + 3 H2O + H+ + Phosphate + Pyridoxal 5'-phosphate  (cytosol)
   Genes: k141_29_14 and k141_29_15

82. PDBL_4
   Dihydroxyacetone phosphate + L-Glutamine + Alpha-D-Ribose 5-phosphate → L-Glutamate + 3 H2O + H+ + Phosphate + Pyridoxal 5'-phosphate  (cytosol)
   Genes: k141_29_14 and k141_29_15

83. Phosphopantothenoylcysteine decarboxylase, EC 4.1.1.36
   N-((R)-4-Phosphopantothenoyl)-L-cysteine + H+ → CO2 + Pantetheine 4'-phosphate  (cytosol)
   Rhea 16793, 16794; KEGG R03269; MetaNetX MNXR103098

84. Pantetheine-phosphate adenylyltransferase, EC 2.7.7.3
   ATP + H+ + Pantetheine 4'-phosphate → Dephospho-CoA + Diphosphate  (cytosol)
   Genes: k141_22_13 or k141_34_12
   Rhea 19801, 19802; KEGG R03035; MetaNetX MNXR95892

85. Dephospho-CoA kinase, EC 2.7.1.24
   ATP + Dephospho-CoA → ADP + CoA + H+  (cytosol)
   Genes: k141_34_12
   Rhea 18245, 18246; KEGG R00130; MetaNetX MNXR97762

86. Pyridoxine kinase, EC 2.7.1.35
   ATP + Pyridoxine → ADP + H+ + Pyridoxine 5'-phosphate  (cytosol)
   Genes: k141_55_51
   Rhea 25108, 25109; KEGG R01909; MetaNetX MNXR103362

87. Pyridoxine 5'-phosphate oxidase (anaerboic
   NAD+ + Pyridoxine 5'-phosphate → H+ + NADH + Pyridoxal 5'-phosphate  (cytosol)
   MetaNetX MNXR102437

88. O-succinylbenzoate-CoA synthase, EC 4.2.1.113
   2-Succinyl-6-hydroxy-2,4-cyclohexadiene-1-carboxylate → H2O + O-Succinylbenzoate  (cytosol)
   Rhea 10196, 10197; KEGG R04031; MetaNetX MNXR108605

89. O-succinylbenzoate-CoA ligase, EC 6.2.1.26
   ATP + CoA + O-Succinylbenzoate → AMP + Diphosphate + O-Succinylbenzoyl-CoA  (cytosol)
   Genes: k141_56_46
   Rhea 17009, 17010; KEGG R04030; MetaNetX MNXR104612

90. Naphthoate synthase, EC 4.1.3.36
   O-Succinylbenzoyl-CoA → CoA + 1,4-Dihydroxy-2-naphthoate  (cytosol)
   Rhea 15525, 15526; KEGG R04150; MetaNetX MNXR102012

91. Tyrosine lyase, EC 4.1.99.19
   S-Adenosyl-L-methionine + NADPH + L-Tyrosine → P-Cresol + 5'-Deoxyadenosine + Dehydroglycine + H+ + L-Methionine + NADP+  (cytosol)
   Genes: k141_46_77
   Rhea 26361, 26362; MetaNetX MNXR104993

92. 5'-deoxyadenosine nuclosidase
   5'-Deoxyadenosine + H2O → 5'-deoxyribose + Adenine  (cytosol)
   Genes: k141_22_42
   Rhea 29859, 29860; MetaNetX MNXR95069

93. Uroporphyrinogen-III synthase, EC 4.2.1.75
   Hydroxymethylbilane → H2O + Uroporphyrinogen III  (cytosol)
   Rhea 18965, 18966; KEGG R03165; MetaNetX MNXR105139

94. Uroporphyrinogen decarboxylase (uroporphyrinogen III), EC 4.1.1.37
   4 H+ + Uroporphyrinogen III → 4 CO2 + Coproporphyrinogen III  (cytosol)
   Rhea 19865, 19866; KEGG R03197; MetaNetX MNXR105140

95. Coproporphyrinogen oxidase (O2 required), EC 1.3.3.3
   Coproporphyrinogen III + 2 H+ + O2 → 2 CO2 + 2 H2O + Protoporphyrinogen IX  (cytosol)
   Genes: k141_19_20
   Rhea 18257, 18258; KEGG R03220; MetaNetX MNXR96880

96. Oxygen Independent coproporphyrinogen-III oxidase, EC 1.3.98.3, 1.3.99.22
   2 S-Adenosyl-L-methionine + Coproporphyrinogen III → 2 CO2 + 2 5'-Deoxyadenosine + 2 L-Methionine + Protoporphyrinogen IX  (cytosol)
   Genes: k141_19_20
   Rhea 15425, 15426; KEGG R06895; MetaNetX MNXR96881

97. 3-methyl-2-oxobutanoate hydroxymethyltransferase, EC 2.1.2.11
   3-Methyl-2-oxobutanoate + H2O + 5,10-Methylenetetrahydrofolate → 2-Dehydropantoate + 5,6,7,8-Tetrahydrofolate  (cytosol)
   Rhea 11824, 11825; KEGG R01226; MetaNetX MNXR101702

98. 2-dehydropantoate 2-reductase, EC 1.1.1.169
   2-Dehydropantoate + H+ + NADPH → NADP+ + (R)-Pantoate  (cytosol)
   Genes: k141_60_39 or k141_60_40
   Rhea 16233, 16234; KEGG R02472; MetaNetX MNXR97779

99. Pantothenate synthase, EC 6.3.2.1
   Beta-Alanine + ATP + (R)-Pantoate → AMP + H+ + (R)-Pantothenate + Diphosphate  (cytosol)
   Genes: k141_18_5
   Rhea 10912, 10913; KEGG R02473; MetaNetX MNXR102345

100. Pantothenate kinase, EC 2.7.1.33
   ATP + (R)-Pantothenate → D-4'-Phosphopantothenate + ADP + H+  (cytosol)
   Genes: k141_14_7
   Rhea 16373, 16374; KEGG R03018; MetaNetX MNXR103050

101. 4-Hydroxy-L-threonine kinase, EC 2.7.1
   4-Hydroxy-L-threonine + ATP → ADP + H+ + O-Phospho-4-hydroxy-L-threonine  (cytosol)
   Rhea 28787, 28788; MetaNetX MNXR95023

102. 4-Hydroxy-L-threonine synthase, EC 4.2.3.1
   H2O + O-Phospho-4-hydroxy-L-threonine → 4-Hydroxy-L-threonine + Phosphate  (cytosol)
   Genes: k141_34_53
   Rhea 30659, 30660; KEGG R05086; MetaNetX MNXR95024

Genes: k141_34_53, k141_22_42, k141_64_23, k141_27_9, k141_34_52, k141_16_16, k141_10_18, k141_4_35, k141_12_27, k141_19_20, k141_31_13, k141_31_14, k141_31_33, k141_4_58, k141_31_2, k141_31_34, k141_68_2, k141_34_13, k141_4_50, k141_12_4, k141_29_5, k141_42_72, k141_64_46, k141_34_12, k141_60_39, k141_60_40, k141_16_34, k141_11_49, k141_28_28, k141_4_48, k141_47_46, k141_30_4, k141_24_10, k141_4_5, k141_68_15, k141_37_4, k141_16_30, k141_47_53, k141_31_32, k141_34_39, k141_52_5, k141_16_15, k141_16_18, k141_70_38, k141_23_30, k141_64_24, k141_16_33, k141_34_18, k141_22_48, k141_16_80, k141_70_43, k141_46_64, k141_55_31, k141_22_1, k141_34_49, k141_4_34, k141_42_90, k141_18_5, k141_29_14, k141_29_15, k141_0_17, k141_55_51, k141_14_7, k141_22_13, k141_4_36, k141_56_46, k141_23_3, k141_46_76, k141_46_77, k141_4_33